Phosphatidylglycerophosphatase and protein-tyrosine phosphatase 1 (gene PTPMT1, UniProt Q8WUK0, HMDBP07398, locus 11p11.2); also called PTEN-like phosphatase, Phosphoinositide lipid phosphatase, Protein-tyrosine phosphatase mitochondrial 1 (part 36 of 79)

Organism: Homo sapiens

Pathways:
Cardiolipin Biosynthesis CL(i-12:0/a-13:0/a-21:0/i-12:0) (SMP49524); Cardiolipin Biosynthesis CL(i-12:0/a-13:0/a-21:0/i-13:0) (SMP49525); Cardiolipin Biosynthesis CL(i-12:0/a-13:0/a-21:0/i-14:0) (SMP49526); Cardiolipin Biosynthesis CL(i-12:0/a-13:0/a-21:0/i-15:0) (SMP49527); Cardiolipin Biosynthesis CL(i-12:0/a-13:0/a-21:0/i-16:0) (SMP49528); Cardiolipin Biosynthesis CL(i-12:0/a-13:0/a-21:0/i-17:0) (SMP49529); Cardiolipin Biosynthesis CL(i-12:0/a-13:0/a-21:0/i-18:0) (SMP49530); Cardiolipin Biosynthesis CL(i-12:0/a-13:0/a-21:0/i-19:0) (SMP49531); Cardiolipin Biosynthesis CL(i-12:0/a-13:0/a-21:0/i-20:0) (SMP49532); Cardiolipin Biosynthesis CL(i-12:0/a-13:0/a-21:0/i-21:0) (SMP49533); Cardiolipin Biosynthesis CL(i-12:0/a-13:0/a-21:0/i-22:0) (SMP49534); Cardiolipin Biosynthesis CL(i-12:0/a-13:0/a-21:0/i-24:0) (SMP49535); Cardiolipin Biosynthesis CL(i-12:0/a-13:0/a-25:0/18:2(9Z,11Z)) (SMP49536); Cardiolipin Biosynthesis CL(i-12:0/a-13:0/a-25:0/a-13:0) (SMP49537); Cardiolipin Biosynthesis CL(i-12:0/a-13:0/a-25:0/a-15:0) (SMP49538); Cardiolipin Biosynthesis CL(i-12:0/a-13:0/a-25:0/a-17:0) (SMP49539); Cardiolipin Biosynthesis CL(i-12:0/a-13:0/a-25:0/a-21:0) (SMP49540); Cardiolipin Biosynthesis CL(i-12:0/a-13:0/a-25:0/a-25:0) (SMP49541); Cardiolipin Biosynthesis CL(i-12:0/a-13:0/a-25:0/i-12:0) (SMP49542); Cardiolipin Biosynthesis CL(i-12:0/a-13:0/a-25:0/i-13:0) (SMP49543); Cardiolipin Biosynthesis CL(i-12:0/a-13:0/a-25:0/i-14:0) (SMP49544); Cardiolipin Biosynthesis CL(i-12:0/a-13:0/a-25:0/i-15:0) (SMP49545); Cardiolipin Biosynthesis CL(i-12:0/a-13:0/a-25:0/i-16:0) (SMP49546); Cardiolipin Biosynthesis CL(i-12:0/a-13:0/a-25:0/i-17:0) (SMP49547); Cardiolipin Biosynthesis CL(i-12:0/a-13:0/a-25:0/i-18:0) (SMP49548); Cardiolipin Biosynthesis CL(i-12:0/a-13:0/a-25:0/i-19:0) (SMP49549); Cardiolipin Biosynthesis CL(i-12:0/a-13:0/a-25:0/i-20:0) (SMP49550); Cardiolipin Biosynthesis CL(i-12:0/a-13:0/a-25:0/i-21:0) (SMP49551); Cardiolipin Biosynthesis CL(i-12:0/a-13:0/a-25:0/i-22:0) (SMP49552); Cardiolipin Biosynthesis CL(i-12:0/a-13:0/a-25:0/i-24:0) (SMP49553); Cardiolipin Biosynthesis CL(i-12:0/a-13:0/i-12:0/18:2(9Z,11Z)) (SMP49554); Cardiolipin Biosynthesis CL(i-12:0/a-13:0/i-12:0/a-13:0) (SMP49555); Cardiolipin Biosynthesis CL(i-12:0/a-13:0/i-12:0/a-15:0) (SMP49556); Cardiolipin Biosynthesis CL(i-12:0/a-13:0/i-12:0/a-17:0) (SMP49557); Cardiolipin Biosynthesis CL(i-12:0/a-13:0/i-12:0/a-21:0) (SMP49558); Cardiolipin Biosynthesis CL(i-12:0/a-13:0/i-12:0/a-25:0) (SMP49559); Cardiolipin Biosynthesis CL(i-12:0/a-13:0/i-12:0/i-12:0) (SMP49560); Cardiolipin Biosynthesis CL(i-12:0/a-13:0/i-12:0/i-13:0) (SMP49561); Cardiolipin Biosynthesis CL(i-12:0/a-13:0/i-12:0/i-14:0) (SMP49562); Cardiolipin Biosynthesis CL(i-12:0/a-13:0/i-12:0/i-15:0) (SMP49563); Cardiolipin Biosynthesis CL(i-12:0/a-13:0/i-12:0/i-16:0) (SMP49564); Cardiolipin Biosynthesis CL(i-12:0/a-13:0/i-12:0/i-17:0) (SMP49565); Cardiolipin Biosynthesis CL(i-12:0/a-13:0/i-12:0/i-18:0) (SMP49566); Cardiolipin Biosynthesis CL(i-12:0/a-13:0/i-12:0/i-19:0) (SMP49567); Cardiolipin Biosynthesis CL(i-12:0/a-13:0/i-12:0/i-20:0) (SMP49568); Cardiolipin Biosynthesis CL(i-12:0/a-13:0/i-12:0/i-21:0) (SMP49569); Cardiolipin Biosynthesis CL(i-12:0/a-13:0/i-12:0/i-22:0) (SMP49570); Cardiolipin Biosynthesis CL(i-12:0/a-13:0/i-12:0/i-24:0) (SMP49571); Cardiolipin Biosynthesis CL(i-12:0/a-13:0/i-13:0/18:2(9Z,11Z)) (SMP49572); Cardiolipin Biosynthesis CL(i-12:0/a-13:0/i-13:0/a-13:0) (SMP49573); Cardiolipin Biosynthesis CL(i-12:0/a-13:0/i-13:0/a-15:0) (SMP49574); Cardiolipin Biosynthesis CL(i-12:0/a-13:0/i-13:0/a-17:0) (SMP49575); Cardiolipin Biosynthesis CL(i-12:0/a-13:0/i-13:0/a-25:0) (SMP49576); Cardiolipin Biosynthesis CL(i-12:0/a-13:0/i-13:0/i-12:0) (SMP49577); Cardiolipin Biosynthesis CL(i-12:0/a-13:0/i-13:0/i-13:0) (SMP49578); Cardiolipin Biosynthesis CL(i-12:0/a-13:0/i-13:0/i-14:0) (SMP49579); Cardiolipin Biosynthesis CL(i-12:0/a-13:0/i-13:0/i-15:0) (SMP49580); Cardiolipin Biosynthesis CL(i-12:0/a-13:0/i-13:0/i-16:0) (SMP49581); Cardiolipin Biosynthesis CL(i-12:0/a-13:0/i-13:0/i-17:0) (SMP49582); Cardiolipin Biosynthesis CL(i-12:0/a-13:0/i-13:0/i-18:0) (SMP49583); Cardiolipin Biosynthesis CL(i-12:0/a-13:0/i-13:0/i-19:0) (SMP49584); Cardiolipin Biosynthesis CL(i-12:0/a-13:0/i-13:0/i-20:0) (SMP49585); Cardiolipin Biosynthesis CL(i-12:0/a-13:0/i-13:0/i-21:0) (SMP49586); Cardiolipin Biosynthesis CL(i-12:0/a-13:0/i-13:0/i-22:0) (SMP49587); Cardiolipin Biosynthesis CL(i-12:0/a-13:0/i-13:0/i-24:0) (SMP49588); Cardiolipin Biosynthesis CL(i-12:0/a-13:0/i-14:0/18:2(9Z,11Z)) (SMP49589); Cardiolipin Biosynthesis CL(i-12:0/a-13:0/i-14:0/a-13:0) (SMP49590); Cardiolipin Biosynthesis CL(i-12:0/a-13:0/i-14:0/a-15:0) (SMP49591); Cardiolipin Biosynthesis CL(i-12:0/a-13:0/i-14:0/a-17:0) (SMP49592); Cardiolipin Biosynthesis CL(i-12:0/a-13:0/i-14:0/a-21:0) (SMP49593); Cardiolipin Biosynthesis CL(i-12:0/a-13:0/i-14:0/a-25:0) (SMP49594); Cardiolipin Biosynthesis CL(i-12:0/a-13:0/i-14:0/i-12:0) (SMP49595); Cardiolipin Biosynthesis CL(i-12:0/a-13:0/i-14:0/i-13:0) (SMP49596); Cardiolipin Biosynthesis CL(i-12:0/a-13:0/i-14:0/i-14:0) (SMP49597); Cardiolipin Biosynthesis CL(i-12:0/a-13:0/i-14:0/i-15:0) (SMP49598); Cardiolipin Biosynthesis CL(i-12:0/a-13:0/i-14:0/i-16:0) (SMP49599); Cardiolipin Biosynthesis CL(i-12:0/a-13:0/i-14:0/i-17:0) (SMP49600); Cardiolipin Biosynthesis CL(i-12:0/a-13:0/i-14:0/i-18:0) (SMP49601); Cardiolipin Biosynthesis CL(i-12:0/a-13:0/i-14:0/i-19:0) (SMP49602); Cardiolipin Biosynthesis CL(i-12:0/a-13:0/i-14:0/i-20:0) (SMP49603); Cardiolipin Biosynthesis CL(i-12:0/a-13:0/i-14:0/i-21:0) (SMP49604); Cardiolipin Biosynthesis CL(i-12:0/a-13:0/i-14:0/i-22:0) (SMP49605); Cardiolipin Biosynthesis CL(i-12:0/a-13:0/i-14:0/i-24:0) (SMP49606); Cardiolipin Biosynthesis CL(i-12:0/a-13:0/i-15:0/18:2(9Z,11Z)) (SMP49607); Cardiolipin Biosynthesis CL(i-12:0/a-13:0/i-15:0/a-13:0) (SMP49608); Cardiolipin Biosynthesis CL(i-12:0/a-13:0/i-15:0/a-15:0) (SMP49609); Cardiolipin Biosynthesis CL(i-12:0/a-13:0/i-15:0/a-17:0) (SMP49610); Cardiolipin Biosynthesis CL(i-12:0/a-13:0/i-15:0/a-21:0) (SMP49611); Cardiolipin Biosynthesis CL(i-12:0/a-13:0/i-15:0/a-25:0) (SMP49612); Cardiolipin Biosynthesis CL(i-12:0/a-13:0/i-15:0/i-12:0) (SMP49613); Cardiolipin Biosynthesis CL(i-12:0/a-13:0/i-15:0/i-13:0) (SMP49614); Cardiolipin Biosynthesis CL(i-12:0/a-13:0/i-15:0/i-14:0) (SMP49615); Cardiolipin Biosynthesis CL(i-12:0/a-13:0/i-15:0/i-15:0) (SMP49616); Cardiolipin Biosynthesis CL(i-12:0/a-13:0/i-15:0/i-16:0) (SMP49617); Cardiolipin Biosynthesis CL(i-12:0/a-13:0/i-15:0/i-17:0) (SMP49618); Cardiolipin Biosynthesis CL(i-12:0/a-13:0/i-15:0/i-18:0) (SMP49619); Cardiolipin Biosynthesis CL(i-12:0/a-13:0/i-15:0/i-19:0) (SMP49620); Cardiolipin Biosynthesis CL(i-12:0/a-13:0/i-15:0/i-20:0) (SMP49621); Cardiolipin Biosynthesis CL(i-12:0/a-13:0/i-15:0/i-21:0) (SMP49622); Cardiolipin Biosynthesis CL(i-12:0/a-13:0/i-15:0/i-22:0) (SMP49623); Cardiolipin Biosynthesis CL(i-12:0/a-13:0/i-15:0/i-24:0) (SMP49624); Cardiolipin Biosynthesis CL(i-12:0/a-13:0/i-16:0/18:2(9Z,11Z)) (SMP49625); Cardiolipin Biosynthesis CL(i-12:0/a-13:0/i-16:0/a-13:0) (SMP49626); Cardiolipin Biosynthesis CL(i-12:0/a-13:0/i-16:0/a-15:0) (SMP49627); Cardiolipin Biosynthesis CL(i-12:0/a-13:0/i-16:0/a-17:0) (SMP49628); Cardiolipin Biosynthesis CL(i-12:0/a-13:0/i-16:0/a-21:0) (SMP49629); Cardiolipin Biosynthesis CL(i-12:0/a-13:0/i-16:0/a-25:0) (SMP49630); Cardiolipin Biosynthesis CL(i-12:0/a-13:0/i-16:0/i-12:0) (SMP49631); Cardiolipin Biosynthesis CL(i-12:0/a-13:0/i-16:0/i-13:0) (SMP49632); Cardiolipin Biosynthesis CL(i-12:0/a-13:0/i-16:0/i-14:0) (SMP49633); Cardiolipin Biosynthesis CL(i-12:0/a-13:0/i-16:0/i-15:0) (SMP49634); Cardiolipin Biosynthesis CL(i-12:0/a-13:0/i-16:0/i-16:0) (SMP49635); Cardiolipin Biosynthesis CL(i-12:0/a-13:0/i-16:0/i-17:0) (SMP49636); Cardiolipin Biosynthesis CL(i-12:0/a-13:0/i-16:0/i-18:0) (SMP49637); Cardiolipin Biosynthesis CL(i-12:0/a-13:0/i-16:0/i-19:0) (SMP49638); Cardiolipin Biosynthesis CL(i-12:0/a-13:0/i-16:0/i-20:0) (SMP49639); Cardiolipin Biosynthesis CL(i-12:0/a-13:0/i-16:0/i-21:0) (SMP49640); Cardiolipin Biosynthesis CL(i-12:0/a-13:0/i-16:0/i-22:0) (SMP49641); Cardiolipin Biosynthesis CL(i-12:0/a-13:0/i-17:0/18:2(9Z,11Z)) (SMP49642); Cardiolipin Biosynthesis CL(i-12:0/a-13:0/i-17:0/a-13:0) (SMP49643); Cardiolipin Biosynthesis CL(i-12:0/a-13:0/i-17:0/a-15:0) (SMP49644); Cardiolipin Biosynthesis CL(i-12:0/a-13:0/i-17:0/a-17:0) (SMP49645); Cardiolipin Biosynthesis CL(i-12:0/a-13:0/i-17:0/a-21:0) (SMP49646); Cardiolipin Biosynthesis CL(i-12:0/a-13:0/i-17:0/a-25:0) (SMP49647); Cardiolipin Biosynthesis CL(i-12:0/a-13:0/i-17:0/i-12:0) (SMP49648); Cardiolipin Biosynthesis CL(i-12:0/a-13:0/i-17:0/i-13:0) (SMP49649); Cardiolipin Biosynthesis CL(i-12:0/a-13:0/i-17:0/i-14:0) (SMP49650); Cardiolipin Biosynthesis CL(i-12:0/a-13:0/i-17:0/i-15:0) (SMP49651); Cardiolipin Biosynthesis CL(i-12:0/a-13:0/i-17:0/i-16:0) (SMP49652); Cardiolipin Biosynthesis CL(i-12:0/a-13:0/i-17:0/i-17:0) (SMP49653); Cardiolipin Biosynthesis CL(i-12:0/a-13:0/i-17:0/i-18:0) (SMP49654); Cardiolipin Biosynthesis CL(i-12:0/a-13:0/i-17:0/i-19:0) (SMP49655); Cardiolipin Biosynthesis CL(i-12:0/a-13:0/i-17:0/i-20:0) (SMP49656); Cardiolipin Biosynthesis CL(i-12:0/a-13:0/i-17:0/i-21:0) (SMP49657); Cardiolipin Biosynthesis CL(i-12:0/a-13:0/i-17:0/i-22:0) (SMP49658); Cardiolipin Biosynthesis CL(i-12:0/a-13:0/i-17:0/i-24:0) (SMP49659); Cardiolipin Biosynthesis CL(i-12:0/a-13:0/i-18:0/18:2(9Z,11Z)) (SMP49660); Cardiolipin Biosynthesis CL(i-12:0/a-13:0/i-18:0/a-13:0) (SMP49661); Cardiolipin Biosynthesis CL(i-12:0/a-13:0/i-18:0/a-15:0) (SMP49662); Cardiolipin Biosynthesis CL(i-12:0/a-13:0/i-18:0/a-17:0) (SMP49663); Cardiolipin Biosynthesis CL(i-12:0/a-13:0/i-18:0/a-21:0) (SMP49664); Cardiolipin Biosynthesis CL(i-12:0/a-13:0/i-18:0/a-25:0) (SMP49665); Cardiolipin Biosynthesis CL(i-12:0/a-13:0/i-18:0/i-12:0) (SMP49666); Cardiolipin Biosynthesis CL(i-12:0/a-13:0/i-18:0/i-13:0) (SMP49667); Cardiolipin Biosynthesis CL(i-12:0/a-13:0/i-18:0/i-14:0) (SMP49668); Cardiolipin Biosynthesis CL(i-12:0/a-13:0/i-18:0/i-15:0) (SMP49669); Cardiolipin Biosynthesis CL(i-12:0/a-13:0/i-18:0/i-16:0) (SMP49670); Cardiolipin Biosynthesis CL(i-12:0/a-13:0/i-18:0/i-17:0) (SMP49671); Cardiolipin Biosynthesis CL(i-12:0/a-13:0/i-18:0/i-18:0) (SMP49672); Cardiolipin Biosynthesis CL(i-12:0/a-13:0/i-18:0/i-19:0) (SMP49673); Cardiolipin Biosynthesis CL(i-12:0/a-13:0/i-18:0/i-20:0) (SMP49674); Cardiolipin Biosynthesis CL(i-12:0/a-13:0/i-18:0/i-21:0) (SMP49675); Cardiolipin Biosynthesis CL(i-12:0/a-13:0/i-18:0/i-22:0) (SMP49676); Cardiolipin Biosynthesis CL(i-12:0/a-13:0/i-18:0/i-24:0) (SMP49677); Cardiolipin Biosynthesis CL(i-12:0/a-13:0/i-19:0/18:2(9Z,11Z)) (SMP49678); Cardiolipin Biosynthesis CL(i-12:0/a-13:0/i-19:0/a-13:0) (SMP49679); Cardiolipin Biosynthesis CL(i-12:0/a-13:0/i-19:0/a-15:0) (SMP49680); Cardiolipin Biosynthesis CL(i-12:0/a-13:0/i-19:0/a-17:0) (SMP49681); Cardiolipin Biosynthesis CL(i-12:0/a-13:0/i-19:0/a-21:0) (SMP49682); Cardiolipin Biosynthesis CL(i-12:0/a-13:0/i-19:0/a-25:0) (SMP49683); Cardiolipin Biosynthesis CL(i-12:0/a-13:0/i-19:0/i-12:0) (SMP49684); Cardiolipin Biosynthesis CL(i-12:0/a-13:0/i-19:0/i-13:0) (SMP49685); Cardiolipin Biosynthesis CL(i-12:0/a-13:0/i-19:0/i-14:0) (SMP49686); Cardiolipin Biosynthesis CL(i-12:0/a-13:0/i-19:0/i-15:0) (SMP49687); Cardiolipin Biosynthesis CL(i-12:0/a-13:0/i-19:0/i-16:0) (SMP49688); Cardiolipin Biosynthesis CL(i-12:0/a-13:0/i-19:0/i-17:0) (SMP49689); Cardiolipin Biosynthesis CL(i-12:0/a-13:0/i-19:0/i-18:0) (SMP49690); Cardiolipin Biosynthesis CL(i-12:0/a-13:0/i-19:0/i-19:0) (SMP49691); Cardiolipin Biosynthesis CL(i-12:0/a-13:0/i-19:0/i-20:0) (SMP49692); Cardiolipin Biosynthesis CL(i-12:0/a-13:0/i-19:0/i-21:0) (SMP49693); Cardiolipin Biosynthesis CL(i-12:0/a-13:0/i-19:0/i-22:0) (SMP49694); Cardiolipin Biosynthesis CL(i-12:0/a-13:0/i-19:0/i-24:0) (SMP49695); Cardiolipin Biosynthesis CL(i-12:0/a-13:0/i-20:0/18:2(9Z,11Z)) (SMP49696); Cardiolipin Biosynthesis CL(i-12:0/a-13:0/i-20:0/a-13:0) (SMP49697); Cardiolipin Biosynthesis CL(i-12:0/a-13:0/i-20:0/a-15:0) (SMP49698); Cardiolipin Biosynthesis CL(i-12:0/a-13:0/i-20:0/a-17:0) (SMP49699); Cardiolipin Biosynthesis CL(i-12:0/a-13:0/i-20:0/a-21:0) (SMP49700); Cardiolipin Biosynthesis CL(i-12:0/a-13:0/i-20:0/a-25:0) (SMP49701); Cardiolipin Biosynthesis CL(i-12:0/a-13:0/i-20:0/i-12:0) (SMP49702); Cardiolipin Biosynthesis CL(i-12:0/a-13:0/i-20:0/i-13:0) (SMP49703); Cardiolipin Biosynthesis CL(i-12:0/a-13:0/i-20:0/i-14:0) (SMP49704); Cardiolipin Biosynthesis CL(i-12:0/a-13:0/i-20:0/i-15:0) (SMP49705); Cardiolipin Biosynthesis CL(i-12:0/a-13:0/i-20:0/i-16:0) (SMP49706); Cardiolipin Biosynthesis CL(i-12:0/a-13:0/i-20:0/i-17:0) (SMP49707); Cardiolipin Biosynthesis CL(i-12:0/a-13:0/i-20:0/i-18:0) (SMP49708); Cardiolipin Biosynthesis CL(i-12:0/a-13:0/i-20:0/i-19:0) (SMP49709); Cardiolipin Biosynthesis CL(i-12:0/a-13:0/i-20:0/i-20:0) (SMP49710); Cardiolipin Biosynthesis CL(i-12:0/a-13:0/i-20:0/i-21:0) (SMP49711); Cardiolipin Biosynthesis CL(i-12:0/a-13:0/i-20:0/i-22:0) (SMP49712); Cardiolipin Biosynthesis CL(i-12:0/a-13:0/i-20:0/i-24:0) (SMP49713); Cardiolipin Biosynthesis CL(i-12:0/a-13:0/i-21:0/18:2(9Z,11Z)) (SMP49714); Cardiolipin Biosynthesis CL(i-12:0/a-13:0/i-21:0/a-13:0) (SMP49715); Cardiolipin Biosynthesis CL(i-12:0/a-13:0/i-21:0/a-15:0) (SMP49716); Cardiolipin Biosynthesis CL(i-12:0/a-13:0/i-21:0/a-17:0) (SMP49717); Cardiolipin Biosynthesis CL(i-12:0/a-13:0/i-21:0/a-21:0) (SMP49718); Cardiolipin Biosynthesis CL(i-12:0/a-13:0/i-21:0/a-25:0) (SMP49719); Cardiolipin Biosynthesis CL(i-12:0/a-13:0/i-21:0/i-13:0) (SMP49720); Cardiolipin Biosynthesis CL(i-12:0/a-13:0/i-21:0/i-14:0) (SMP49721); Cardiolipin Biosynthesis CL(i-12:0/a-13:0/i-21:0/i-15:0) (SMP49722); Cardiolipin Biosynthesis CL(i-12:0/a-13:0/i-21:0/i-16:0) (SMP49723); Cardiolipin Biosynthesis CL(i-12:0/a-13:0/i-21:0/i-17:0) (SMP49724); Cardiolipin Biosynthesis CL(i-12:0/a-13:0/i-21:0/i-18:0) (SMP49725); Cardiolipin Biosynthesis CL(i-12:0/a-13:0/i-21:0/i-19:0) (SMP49726); Cardiolipin Biosynthesis CL(i-12:0/a-13:0/i-21:0/i-20:0) (SMP49727); Cardiolipin Biosynthesis CL(i-12:0/a-13:0/i-21:0/i-21:0) (SMP49728); Cardiolipin Biosynthesis CL(i-12:0/a-13:0/i-21:0/i-22:0) (SMP49729); Cardiolipin Biosynthesis CL(i-12:0/a-13:0/i-21:0/i-24:0) (SMP49730); Cardiolipin Biosynthesis CL(i-12:0/a-13:0/i-22:0/18:2(9Z,11Z)) (SMP49731); Cardiolipin Biosynthesis CL(i-12:0/a-13:0/i-22:0/a-13:0) (SMP49732); Cardiolipin Biosynthesis CL(i-12:0/a-13:0/i-22:0/a-15:0) (SMP49733); Cardiolipin Biosynthesis CL(i-12:0/a-13:0/i-22:0/a-17:0) (SMP49734); Cardiolipin Biosynthesis CL(i-12:0/a-13:0/i-22:0/a-21:0) (SMP49735); Cardiolipin Biosynthesis CL(i-12:0/a-13:0/i-22:0/a-25:0) (SMP49736); Cardiolipin Biosynthesis CL(i-12:0/a-13:0/i-22:0/i-12:0) (SMP49737); Cardiolipin Biosynthesis CL(i-12:0/a-13:0/i-22:0/i-13:0) (SMP49738); Cardiolipin Biosynthesis CL(i-12:0/a-13:0/i-22:0/i-14:0) (SMP49739); Cardiolipin Biosynthesis CL(i-12:0/a-13:0/i-22:0/i-15:0) (SMP49740); Cardiolipin Biosynthesis CL(i-12:0/a-13:0/i-22:0/i-16:0) (SMP49741); Cardiolipin Biosynthesis CL(i-12:0/a-13:0/i-22:0/i-17:0) (SMP49742); Cardiolipin Biosynthesis CL(i-12:0/a-13:0/i-22:0/i-18:0) (SMP49743); Cardiolipin Biosynthesis CL(i-12:0/a-13:0/i-22:0/i-19:0) (SMP49744); Cardiolipin Biosynthesis CL(i-12:0/a-13:0/i-22:0/i-20:0) (SMP49745); Cardiolipin Biosynthesis CL(i-12:0/a-13:0/i-22:0/i-21:0) (SMP49746); Cardiolipin Biosynthesis CL(i-12:0/a-13:0/i-22:0/i-22:0) (SMP49747); Cardiolipin Biosynthesis CL(i-12:0/a-13:0/i-22:0/i-24:0) (SMP49748); Cardiolipin Biosynthesis CL(i-12:0/a-13:0/i-24:0/18:2(9Z,11Z)) (SMP49749); Cardiolipin Biosynthesis CL(i-12:0/a-13:0/i-24:0/a-13:0) (SMP49750); Cardiolipin Biosynthesis CL(i-12:0/a-13:0/i-24:0/a-15:0) (SMP49751); Cardiolipin Biosynthesis CL(i-12:0/a-13:0/i-24:0/a-17:0) (SMP49752); Cardiolipin Biosynthesis CL(i-12:0/a-13:0/i-24:0/a-21:0) (SMP49753); Cardiolipin Biosynthesis CL(i-12:0/a-13:0/i-24:0/a-25:0) (SMP49754); Cardiolipin Biosynthesis CL(i-12:0/a-13:0/i-24:0/i-12:0) (SMP49755); Cardiolipin Biosynthesis CL(i-12:0/a-13:0/i-24:0/i-13:0) (SMP49756); Cardiolipin Biosynthesis CL(i-12:0/a-13:0/i-24:0/i-14:0) (SMP49757); Cardiolipin Biosynthesis CL(i-12:0/a-13:0/i-24:0/i-15:0) (SMP49758); Cardiolipin Biosynthesis CL(i-12:0/a-13:0/i-24:0/i-16:0) (SMP49759); Cardiolipin Biosynthesis CL(i-12:0/a-13:0/i-24:0/i-17:0) (SMP49760); Cardiolipin Biosynthesis CL(i-12:0/a-13:0/i-24:0/i-18:0) (SMP49761); Cardiolipin Biosynthesis CL(i-12:0/a-13:0/i-24:0/i-19:0) (SMP49762); Cardiolipin Biosynthesis CL(i-12:0/a-13:0/i-24:0/i-20:0) (SMP49763); Cardiolipin Biosynthesis CL(i-12:0/a-13:0/i-24:0/i-21:0) (SMP49764); Cardiolipin Biosynthesis CL(i-12:0/a-13:0/i-24:0/i-22:0) (SMP49765); Cardiolipin Biosynthesis CL(i-12:0/a-13:0/i-24:0/i-24:0) (SMP49766); Cardiolipin Biosynthesis CL(i-12:0/a-15:0/18:2(9Z,11Z)/18:2(9Z,11Z)) (SMP49767); Cardiolipin Biosynthesis CL(i-12:0/a-15:0/18:2(9Z,11Z)/a-13:0) (SMP49768); Cardiolipin Biosynthesis CL(i-12:0/a-15:0/18:2(9Z,11Z)/a-15:0) (SMP49769); Cardiolipin Biosynthesis CL(i-12:0/a-15:0/18:2(9Z,11Z)/a-17:0) (SMP49770); Cardiolipin Biosynthesis CL(i-12:0/a-15:0/18:2(9Z,11Z)/a-21:0) (SMP49771); Cardiolipin Biosynthesis CL(i-12:0/a-15:0/18:2(9Z,11Z)/a-25:0) (SMP49772); Cardiolipin Biosynthesis CL(i-12:0/a-15:0/18:2(9Z,11Z)/i-12:0) (SMP49773); Cardiolipin Biosynthesis CL(i-12:0/a-15:0/18:2(9Z,11Z)/i-13:0) (SMP49774); Cardiolipin Biosynthesis CL(i-12:0/a-15:0/18:2(9Z,11Z)/i-14:0) (SMP49775); Cardiolipin Biosynthesis CL(i-12:0/a-15:0/18:2(9Z,11Z)/i-15:0) (SMP49776); Cardiolipin Biosynthesis CL(i-12:0/a-15:0/18:2(9Z,11Z)/i-16:0) (SMP49777); Cardiolipin Biosynthesis CL(i-12:0/a-15:0/18:2(9Z,11Z)/i-17:0) (SMP49778); Cardiolipin Biosynthesis CL(i-12:0/a-15:0/18:2(9Z,11Z)/i-18:0) (SMP49779); Cardiolipin Biosynthesis CL(i-12:0/a-15:0/18:2(9Z,11Z)/i-19:0) (SMP49780); Cardiolipin Biosynthesis CL(i-12:0/a-15:0/18:2(9Z,11Z)/i-20:0) (SMP49781); Cardiolipin Biosynthesis CL(i-12:0/a-15:0/18:2(9Z,11Z)/i-21:0) (SMP49782); Cardiolipin Biosynthesis CL(i-12:0/a-15:0/18:2(9Z,11Z)/i-22:0) (SMP49783); Cardiolipin Biosynthesis CL(i-12:0/a-15:0/18:2(9Z,11Z)/i-24:0) (SMP49784); Cardiolipin Biosynthesis CL(i-12:0/a-15:0/a-13:0/18:2(9Z,11Z)) (SMP49785); Cardiolipin Biosynthesis CL(i-12:0/a-15:0/a-13:0/a-13:0) (SMP49786); Cardiolipin Biosynthesis CL(i-12:0/a-15:0/a-13:0/a-15:0) (SMP49787); Cardiolipin Biosynthesis CL(i-12:0/a-15:0/a-13:0/a-17:0) (SMP49788); Cardiolipin Biosynthesis CL(i-12:0/a-15:0/a-13:0/a-21:0) (SMP49789); Cardiolipin Biosynthesis CL(i-12:0/a-15:0/a-13:0/a-25:0) (SMP49790); Cardiolipin Biosynthesis CL(i-12:0/a-15:0/a-13:0/i-12:0) (SMP49791); Cardiolipin Biosynthesis CL(i-12:0/a-15:0/a-13:0/i-13:0) (SMP49792); Cardiolipin Biosynthesis CL(i-12:0/a-15:0/a-13:0/i-14:0) (SMP49793); Cardiolipin Biosynthesis CL(i-12:0/a-15:0/a-13:0/i-15:0) (SMP49794); Cardiolipin Biosynthesis CL(i-12:0/a-15:0/a-13:0/i-16:0) (SMP49795); Cardiolipin Biosynthesis CL(i-12:0/a-15:0/a-13:0/i-17:0) (SMP49796); Cardiolipin Biosynthesis CL(i-12:0/a-15:0/a-13:0/i-18:0) (SMP49797); Cardiolipin Biosynthesis CL(i-12:0/a-15:0/a-13:0/i-19:0) (SMP49798); Cardiolipin Biosynthesis CL(i-12:0/a-15:0/a-13:0/i-20:0) (SMP49799); Cardiolipin Biosynthesis CL(i-12:0/a-15:0/a-13:0/i-21:0) (SMP49800); Cardiolipin Biosynthesis CL(i-12:0/a-15:0/a-13:0/i-22:0) (SMP49801); Cardiolipin Biosynthesis CL(i-12:0/a-15:0/a-13:0/i-24:0) (SMP49802); Cardiolipin Biosynthesis CL(i-12:0/a-15:0/a-15:0/18:2(9Z,11Z)) (SMP49803); Cardiolipin Biosynthesis CL(i-12:0/a-15:0/a-15:0/a-13:0) (SMP49804); Cardiolipin Biosynthesis CL(i-12:0/a-15:0/a-15:0/a-15:0) (SMP49805); Cardiolipin Biosynthesis CL(i-12:0/a-15:0/a-15:0/a-17:0) (SMP49806); Cardiolipin Biosynthesis CL(i-12:0/a-15:0/a-15:0/a-21:0) (SMP49807); Cardiolipin Biosynthesis CL(i-12:0/a-15:0/a-15:0/a-25:0) (SMP49808); Cardiolipin Biosynthesis CL(i-12:0/a-15:0/a-15:0/i-12:0) (SMP49809); Cardiolipin Biosynthesis CL(i-12:0/a-15:0/a-15:0/i-13:0) (SMP49810); Cardiolipin Biosynthesis CL(i-12:0/a-15:0/a-15:0/i-14:0) (SMP49811); Cardiolipin Biosynthesis CL(i-12:0/a-15:0/a-15:0/i-15:0) (SMP49812); Cardiolipin Biosynthesis CL(i-12:0/a-15:0/a-15:0/i-16:0) (SMP49813); Cardiolipin Biosynthesis CL(i-12:0/a-15:0/a-15:0/i-17:0) (SMP49814); Cardiolipin Biosynthesis CL(i-12:0/a-15:0/a-15:0/i-18:0) (SMP49815); Cardiolipin Biosynthesis CL(i-12:0/a-15:0/a-15:0/i-19:0) (SMP49816); Cardiolipin Biosynthesis CL(i-12:0/a-15:0/a-15:0/i-20:0) (SMP49817); Cardiolipin Biosynthesis CL(i-12:0/a-15:0/a-15:0/i-21:0) (SMP49818); Cardiolipin Biosynthesis CL(i-12:0/a-15:0/a-15:0/i-22:0) (SMP49819); Cardiolipin Biosynthesis CL(i-12:0/a-15:0/a-15:0/i-24:0) (SMP49820); Cardiolipin Biosynthesis CL(i-12:0/a-15:0/a-17:0/18:2(9Z,11Z)) (SMP49821); Cardiolipin Biosynthesis CL(i-12:0/a-15:0/a-17:0/a-13:0) (SMP49822); Cardiolipin Biosynthesis CL(i-12:0/a-15:0/a-17:0/a-15:0) (SMP49823); Cardiolipin Biosynthesis CL(i-12:0/a-15:0/a-17:0/a-17:0) (SMP49824); Cardiolipin Biosynthesis CL(i-12:0/a-15:0/a-17:0/a-21:0) (SMP49825); Cardiolipin Biosynthesis CL(i-12:0/a-15:0/a-17:0/a-25:0) (SMP49826); Cardiolipin Biosynthesis CL(i-12:0/a-15:0/a-17:0/i-12:0) (SMP49827); Cardiolipin Biosynthesis CL(i-12:0/a-15:0/a-17:0/i-13:0) (SMP49828); Cardiolipin Biosynthesis CL(i-12:0/a-15:0/a-17:0/i-14:0) (SMP49829); Cardiolipin Biosynthesis CL(i-12:0/a-15:0/a-17:0/i-15:0) (SMP49830); Cardiolipin Biosynthesis CL(i-12:0/a-15:0/a-17:0/i-16:0) (SMP49831); Cardiolipin Biosynthesis CL(i-12:0/a-15:0/a-17:0/i-17:0) (SMP49832); Cardiolipin Biosynthesis CL(i-12:0/a-15:0/a-17:0/i-18:0) (SMP49833); Cardiolipin Biosynthesis CL(i-12:0/a-15:0/a-17:0/i-19:0) (SMP49834); Cardiolipin Biosynthesis CL(i-12:0/a-15:0/a-17:0/i-20:0) (SMP49835); Cardiolipin Biosynthesis CL(i-12:0/a-15:0/a-17:0/i-21:0) (SMP49836); Cardiolipin Biosynthesis CL(i-12:0/a-15:0/a-17:0/i-22:0) (SMP49837); Cardiolipin Biosynthesis CL(i-12:0/a-15:0/a-17:0/i-24:0) (SMP49838); Cardiolipin Biosynthesis CL(i-12:0/a-15:0/a-21:0/18:2(9Z,11Z)) (SMP49839); Cardiolipin Biosynthesis CL(i-12:0/a-15:0/a-21:0/a-13:0) (SMP49840); Cardiolipin Biosynthesis CL(i-12:0/a-15:0/a-21:0/a-15:0) (SMP49841); Cardiolipin Biosynthesis CL(i-12:0/a-15:0/a-21:0/a-17:0) (SMP49842); Cardiolipin Biosynthesis CL(i-12:0/a-15:0/a-21:0/a-21:0) (SMP49843)